AGORA2 Escherichia coli M718: Purine catabolism
Organism: Escherichia coli M718
17 reactions and 22 genes.

reaction | equation | compartment | EC | gene rule | PMID
5AIZCDC: 5aizc decarboxylase | 5-amino-1-(5-phospho-D-ribosyl)imidazole-4-carboxylate + H+ -> 5-amino-1-(5-phospho-D-ribosyl)imidazole + CO2 | cytosol | 4.1.1.21 | (ECJG_RS21055 and ECJG_RS21060) or ECJG_RS21060 or ECJG_RS21055 | -
5HISAH: 5-Hydroxyisourate amidohydrolase | 5-Hydroxyisourate + H2O <-> 5-Hydroxy-2-oxo-4-ureido-2,5-dihydro-1H-imidazole-5-carboxylate + H+ | cytosol | - | ECJG_RS18110 or WP_000126534.1 | -
ADA: Adenosine Deaminase | Adenosine + H2O + H+ -> Inosine + Ammonium | cytosol | 3.5.4.4 | ECJG_RS14315 or WP_000567482.1 | -
PUNP5: Purine-Nucleoside Phosphorylase (Inosine) | Inosine + phosphate <-> Hypoxanthine + alpha-D-Ribose 1-phosphate | cytosol | 2.4.2.1, 2.4.2.15 | ECJG_RS23745 or WP_000224877.1 | -
PUNP6: Purine-Nucleoside Phosphorylase (Deoxyinosine) | Deoxyinosine + phosphate <-> 2-Deoxy-D-ribose 1-phosphate + Hypoxanthine | cytosol | 2.4.2.1, 2.4.2.4 | ECJG_RS23745 or WP_000224877.1 | -
PUNP2: Purine-Nucleoside Phosphorylase (Deoxyadenosine) | 2-deoxyadenosine + phosphate <-> 2-Deoxy-D-ribose 1-phosphate + Adenine | cytosol | 2.4.2.1 | ECJG_RS23745 or WP_000224877.1 | -
PUNP4: Purine-Nucleoside Phosphorylase (Deoxyguanosine) | Deoxyguanosine + phosphate <-> 2-Deoxy-D-ribose 1-phosphate + Guanine | cytosol | 2.4.2.1, 2.4.2.4 | ECJG_RS23745 or WP_000224877.1 | -
GUAD: Guanine Deaminase | Guanine + H2O + H+ -> Ammonium + Xanthine | cytosol | 3.5.4.3 | (WP_001313239.1 or ECJG_RS08130) or (ECJG_RS14315 or WP_000567482.1) | -
XPPTr: Xanthine phosphoribosyltransferase, reversible | Diphosphate + Xanthosine 5-phosphate <-> 5-Phospho-alpha-D-ribose 1-diphosphate + Xanthine | cytosol | 2.4.2.22, 2.4.2.8 | ECJG_RS23045 or ECJG_RS22395 or WP_001291990.1 | -
r0502: Xanthine:NAD+ Oxidoreductase | H2O + NAD+ + Xanthine -> H+ + NADH + Urate | cytosol | 1.17.1.4 | ECJG_RS22320 or (ECJG_RS08215 and ECJG_RS08210 and ECJG_RS08205) | -
PUNP3: Purine-Nucleoside Phosphorylase (Guanosine) | Guanosine + phosphate <-> Guanine + alpha-D-Ribose 1-phosphate | cytosol | 2.4.2.1, 2.4.2.15 | ECJG_RS23745 or WP_000224877.1 | -
PNSDOPRT: Purine nucleoside:orthophosphate ribosyltransferase | Nebularine + phosphate <-> Purine + alpha-D-Ribose 1-phosphate | cytosol | - | WP_000224877.1 | -
ADNUC: adenosine hydrolase | Adenosine + H2O -> Adenine + D-ribose | cytosol | 3.2.2.8 | ECJG_RS11755 or ECJG_RS23515 | -
ALLTN: allantoinase | Allantoin + H2O -> allantoate + H+ | cytosol | 3.5.2.5 | ECJG_RS21110 | -
NTD11: 5-Nucleotidase (IMP) | H2O + IMP -> Inosine + phosphate | cytosol | 3.1.3.5, 3.1.3.99 | ECJG_RS21305 | -
URDGLYCD: ureidoglycolate dehydrogenase | NAD+ + (-)-Ureidoglycolate -> H+ + NADH + Oxalureate | cytosol | 1.1.1.154 | ECJG_RS21085 or ECJG_RS21085 | -
URDGLYCR: (S)-urdglyc[c]:nad[c]P+ oxidoreductase | NADP+ + (-)-Ureidoglycolate <-> H+ + NADPH + Oxalureate | cytosol | 1.1.1.154 | ECJG_RS21085 or ECJG_RS21085 | -

Genes: ECJG_RS21055, ECJG_RS21060, ECJG_RS18110, WP_000126534.1, ECJG_RS14315, WP_000567482.1, ECJG_RS11755, ECJG_RS23515, ECJG_RS21110, WP_001313239.1, ECJG_RS08130, ECJG_RS21305, WP_000224877.1, ECJG_RS23745, ECJG_RS21085, ECJG_RS23045, ECJG_RS22395, WP_001291990.1, ECJG_RS22320, ECJG_RS08215, ECJG_RS08210, ECJG_RS08205